iEaed (maureencarey/paradigm): Exchange and demand reactions
Organism: an organism or community that the file does not name
161 reactions.

Boundary reactions, extracellular, both ways: L-Asparagine; L-Aspartate; Coprogen; Cu+; Copper; L-Cysteine; Dodecanoate (n-C12:0); Phosphoethanolamine KDO(2)-lipid (A); Iron (Fe3+); Fe(III)dicitrate; Ferrichrome; GDP; Hydrogen peroxide; Isethionic acid; Potassium; Sodium; (O16 antigen)x4 core oligosaccharide lipid A; Protoheme C34H30FeN4O4; Putrescine; L-Threonine; Tetradecanoate (n-C14:0); Zinc; H+; Aerobactin; Citrate; Cold adapted KDO(2)-lipid (A); Core oligosaccharide lipid A diphosphate; Fe(III)hydroxamate; Reduced glutathione; L-Histidine; IMP; L-Lysine; Magnesium; Manganese; Molybdate; Octadecenoate (n-C18:1); Phosphate; L-Serine; Sulfate; Sulfoacetate; Trehalose; KDO(2)-lipid IV(A); H2O; Ergosterol; Hexadecanoate (n-C16:0); Hexadecenoate (n-C16:1); Octadecanoate (n-C18:0); L-Glutamate; Glycine; O2; D-Ribose; Sulfite; Zymosterol; D-Fructose; D-Glucose; Ammonium; Spermidine; D-Xylose; Thiosulfate; Calcium; D-Galactose; Fe2+; IDP; L-Alanine; Cys Gly; D-Mannose; GMP; L-Valine; Nickel; Phosphatidylethanolamine (18:0/18:2(9Z,12Z)); Phosphatidylethanolamine (18:1(11Z)/18:2(9Z,12Z)); Phosphatidylethanolamine (18:1(11Z)/18:3(5Z,9Z,12Z)); Phosphatidylethanolamine (18:1(9Z)/18:1(9Z)); Phosphatidylethanolamine (18:1(9Z)/18:4(5Z,9Z,12Z,15Z)); Phosphatidylglycerophosphate (1-(11Z)-octadecenoyl,2-hexadecanoyl, 18:1(11Z)/16:0); Methanesulfonate; Decanoate (n-C10:0); Butanesulfonate; (enterobacterial common antigen)x4 core oligosaccharide lipid A; Ethanesulfonate; Generic ferrioxamine-Fe-III; Hexanoate (n-C6:0); Core oligosaccharide lipid A; KDO(2)-lipid (A); Octanoate (n-C8:0); Tungstate; Fecosterol; 1' Phosphoethanolamin lipidIVa; Chromate; Beta-1,3/1,4-glucan (Barley, n=6, Glc beta1->3,4 Glc); Beta-1,3/1,4-glucan (Barley, n=4, Glc beta1->3,4 Glc); 1-Phosphatidyl-D-myo-inositol (1-(9Z)-octadecenoyl,2-hexadecanoyl, 18:1(9Z)/16:0); Phosphatidylethanolamine (18:0/18:1(9Z)); Phosphatidylethanolamine (18:1(9Z)/18:2(9Z,12Z)); Phosphatidylglycerol (1-(11Z)-octadecenoyl,2-hexadecanoyl, 18:1(11Z)/16:0); Phosphatidylglycerol (1-(9Z)-octadecenoyl,2-hexadecanoyl, 18:1(9Z)/16:0); Phosphatidylglycerophosphate (1-(9Z)-octadecenoyl,2-hexadecanoyl, 18:1(9Z)/16:0); Cob II alamin; Ferrichrome C24H38FeN9O11; Oxidized glutathione; Tetradecenoate (n-C14:1); 4-Amino-4-deoxy-L-arabinose modified core oligosaccharide lipid A; Episterol; Co2+; Phosphatidylethanolamine (18:0/18:3(5Z,9Z,12Z)); Phosphatidylethanolamine (18:0/18:4(5Z,9Z,12Z,15Z)); Phosphatidylethanolamine (18:1(11Z)/18:1(9Z)); Phosphatidylethanolamine (18:1(11Z)/18:4(5Z,9Z,12Z,15Z)); Phosphatidylethanolamine (18:2(9Z,12Z)/18:3(5Z,9Z,12Z)); Lanosterol; Chitobiose; 1-Phosphatidyl-D-myo-inositol (1-(11Z)-octadecenoyl,2-hexadecanoyl, 18:1(11Z)/16:0); Phosphatidylethanolamine (18:1(9Z)/18:3(5Z,9Z,12Z)); Phosphatidylethanolamine (dihexadecanoyl, n-C16:0); Phosphatidylethanolamine (dihexadec-9enoyl, n-C16:1); Phosphatidylglycerol (didodecanoyl, n-C12:0); Phosphatidylglycerol (ditetradecanoyl, n-C14:0); Phosphatidylglycerol (dioctadec-11-enoyl, n-C18:1); Heptosyl-glucosyl-heptosyl-heptosyl-kdo2-lipidA; Phosphatidylglycerophosphate (dihexadec-9-enoyl, n-C16:1); Heptosyl-glucosyl-heptosyl-heptosyl-kdo2-lipidA (glucosediamine); Phosphatidylglycerophosphate (dioctadecanoyl, n-C18:0); 1,2-didodecanoyl-sn-glycerol 3-phosphate; 1,2-dioctadecanoyl-sn-glycerol 3-phosphate; 1,2-dioctadec-11-enoyl-sn-glycerol 3-phosphate; Phosphatidylserine (dioctadec-11-enoyl, n-C18:1); Phosphatidylethanolamine (didodecanoyl, n-C12:0); Phosphatidylethanolamine (dioctadecanoyl, n-C18:0); Phosphatidylethanolamine (dioctadec-11-enoyl, n-C18:1); Phosphatidylglycerol (ditetradec-7-enoyl, n-C14:1); Phosphatidylglycerol (dioctadecanoyl, n-C18:0); Phosphatidylglycerophosphate (ditetradecanoyl, n-C14:0); Phosphatidylserine (ditetradecanoyl, n-C14:0); Phosphatidylserine (dioctadecanoyl, n-C18:0); 1,2-ditetradec-7-enoyl-sn-glycerol 3-phosphate; Periplasmic lipid A binding protein; 1' Phosphoethanolamin lipidIVa; Phosphatidylethanolamine (ditetradecanoyl, n-C14:0); Phosphatidylglycerol (dihexadecanoyl, n-C16:0); Phosphatidylglycerophosphate (didodecanoyl, n-C12:0); Phosphatidylglycerophosphate (ditetradec-7-enoyl, n-C14:1); 1,2-dihexadec-9-enoyl-sn-glycerol 3-phosphate; Phosphatidylethanolamine (ditetradec-7-enoyl, n-C14:1); Phosphatidylglycerol (dihexadec-9-enoyl, n-C16:1); Phosphatidylglycerophosphate (dihexadecanoyl, n-C16:0); Phosphatidylglycerophosphate (dioctadec-11-enoyl, n-C18:1); Phosphatidylserine (didodecanoyl, n-C12:0); Phosphatidylserine (dihexadecanoyl, n-C16:0); 1,2-ditetradecanoyl-sn-glycerol 3-phosphate; 1,2-dihexadecanoyl-sn-glycerol 3-phosphate.
Boundary reactions, extracellular, both ways: Phosphatidylserine (ditetradec-7-enoyl, n-C14:1); Phosphatidylserine (dihexadec-9-enoyl, n-C16:1); protein; Isoleucyl-Arginyl-Isoleucine; Leucylleucine; Valyl-Leucyl-Phenylalanine; Lysyl-Phenylalanyl-Isoleucine; Prolyl-Prolyl-Proline; Leucyl-Leucyl-Tryptophan; Leucyl-Tyrosyl-Tyrosine; Methionyl-Methionyl-Isoleucine.